One subsystem of filtered-Reactions.tbl (DriesClose/Validation-PaRMMoSaHN), a genome-scale metabolic model of an organism or community that the file does not name: 8 reactions and 3 genes.

reaction | equation | compartment | EC | gene rule | PMID
10-Formyltetrahydrofolate:L-glutamate ligase (ADP-forming) | ATP + L-Glutamate + 10-Formyltetrahydrofolate → H+ + ADP + Phosphate + 10-Formyl-THF-L-glutamate | cytosol | 6.3.2.12 | BPNJPA_12205 | -
7,8-dihydropteroate:L-glutamate ligase (ADP-forming) | ATP + L-Glutamate + Dihydropteroate → H+ + ADP + Phosphate + Dihydrofolate | cytosol | 6.3.2.12 | BPNJPA_12205 | -
5,6,7,8-Tetrahydrofolate:NAD+ oxidoreductase | NAD + Tetrahydrofolate ⇌ H+ + NADH + Dihydrofolate | cytosol | 1.5.1.3, 1.5.1.4 | BPNJPA_03060 or BPNJPA_06420 | -
5,6,7,8-Tetrahydrofolate:NADP+ oxidoreductase | NADP + Tetrahydrofolate ⇌ H+ + NADPH + Dihydrofolate | cytosol | 1.5.1.3, 1.5.1.4 | BPNJPA_03060 or BPNJPA_06420 | -
Dihydrofolate:NAD+ oxidoreductase | NAD + Dihydrofolate ⇌ H+ + NADH + Folate | cytosol | 1.5.1.3, 1.5.1.4 | BPNJPA_03060 or BPNJPA_06420 | -
Dihydrofolate:NADP+ oxidoreductase | H+ + NADPH + Folate → NADP + Dihydrofolate | cytosol | 1.5.1.3, 1.5.1.4 | BPNJPA_03060 or BPNJPA_06420 | -
5,6,7,8-tetrahydrofolate:NADP+ oxidoreductase | 2 H+ + 2 NADPH + Folate → 2 NADP + Tetrahydrofolate | cytosol | 1.5.1.3, 1.5.1.4 | BPNJPA_03060 or BPNJPA_06420 | -
5,6,7,8-Tetrahydrofolate:NAD+ oxidoreductase | 2 H+ + 2 NADH + Folate → 2 NAD + Tetrahydrofolate | cytosol | 1.5.1.3, 1.5.1.4 | BPNJPA_03060 or BPNJPA_06420 | -

Subsystem: FOLATE-SYN-GS1